Purine and Pyrimidine Biosynthesis in Lactonifactor longoviformis DSM 17459
Subsystem of EMBL GEMs Lactonifactor longoviformis DSM 17459, a genome-scale metabolic model of Lactonifactor longoviformis DSM 17459. It holds 22 reactions and 24 genes.
The model file names no subsystems; reactions are grouped by the subsystem or pathway that their identifiers have in BiGG, VMH, KEGG or MetaCyc, so a group may be only a fragment of its pathway.

1. Adenylosuccinate synthase, EC 6.3.4.4
   L-Aspartate + GTP + IMP => N6-(1,2-Dicarboxyethyl)-AMP + GDP + 2 H+ + Phosphate  (cytosol)
   Genes: WP_072849031.1

2. Adenylsuccinate lyase, EC 4.3.2.2
   N6-(1,2-Dicarboxyethyl)-AMP <=> AMP + Fumarate  (cytosol)
   Genes: WP_072849038.1

3. Adenylosuccinate lyase, EC 4.3.2.2
   (S)-2-[5-Amino-1-(5-phospho-D-ribosyl)imidazole-4-carboxamido]succinate <=> 5-Amino-1-(5-Phospho-D-ribosyl)imidazole-4-carboxamide + Fumarate  (cytosol)
   Genes: WP_072849038.1

4. Phosphoribosylaminoimidazolecarboxamide formyltransferase, EC 2.1.2.3
   10-Formyltetrahydrofolate + 5-Amino-1-(5-Phospho-D-ribosyl)imidazole-4-carboxamide <=> 5-Formamido-1-(5-phospho-D-ribosyl)imidazole-4-carboxamide + 5,6,7,8-Tetrahydrofolate  (cytosol)
   Genes: WP_072848179.1

5. IMP cyclohydrolase, EC 3.5.4.10
   H2O + IMP <=> 5-Formamido-1-(5-phospho-D-ribosyl)imidazole-4-carboxamide  (cytosol)
   Genes: WP_072848179.1

6. Phosphoribosylglycinamide formyltransferase, EC 2.1.2.2
   10-Formyltetrahydrofolate + N1-(5-Phospho-D-ribosyl)glycinamide <=> N2-Formyl-N1-(5-phospho-D-ribosyl)glycinamide + H+ + 5,6,7,8-Tetrahydrofolate  (cytosol)
   Genes: WP_072854242.1

7. Phosphoribosylformylglycinamidine synthase, EC 6.3.5.3
   ATP + N2-Formyl-N1-(5-phospho-D-ribosyl)glycinamide + L-Glutamine + H2O => ADP + 2-(Formamido)-N1-(5-phospho-D-ribosyl)acetamidine + L-Glutamate + H+ + Phosphate  (cytosol)
   Genes: WP_072853896.1

8. Phosphoribosylaminoimidazole synthase, EC 6.3.3.1
   ATP + 2-(Formamido)-N1-(5-phospho-D-ribosyl)acetamidine => ADP + 5-amino-1-(5-phospho-D-ribosyl)imidazole + 2 H+ + Phosphate  (cytosol)
   Genes: WP_072854241.1

9. Phosphoribosylaminoimidazole carboxylase, EC 6.3.4.18
   5-amino-1-(5-phospho-D-ribosyl)imidazole + ATP + Bicarbonate => 5-phosphoribosyl-5-carboxyaminoimidazole + ADP + H+ + Phosphate  (cytosol)
   Genes: WP_072849564.1

10. Phosphoribosylaminoimidazole carboxylase (mutase rxn), EC 5.4.99.18
   5-amino-1-(5-phospho-D-ribosyl)imidazole-4-carboxylate <=> 5-phosphoribosyl-5-carboxyaminoimidazole  (cytosol)
   Genes: WP_072849564.1

11. Aspartate carbamoyltransferase, EC 2.1.3.2
   L-Aspartate + Carbamoyl phosphate => N-Carbamoyl-L-aspartate + H+ + Phosphate  (cytosol)
   Genes: WP_072854936.1 and WP_072854937.1

12. Dihydroorotase, EC 3.5.2.3
   (S)-Dihydroorotate + H2O <=> N-Carbamoyl-L-aspartate + H+  (cytosol)
   Genes: WP_072854232.1

13. CTP synthase (glutamine), EC 6.3.4.2
   ATP + L-Glutamine + H2O + UTP => ADP + CTP + L-Glutamate + 2 H+ + Phosphate  (cytosol)
   Genes: WP_072854099.1

14. Dihydoorotic acid dehydrogenase  irreversible, EC 1.3.99.11
   (S)-Dihydroorotate + O2 => Hydrogen peroxide + Orotate  (cytosol)
   Genes: WP_072854234.1 and WP_072854235.1

15. Orotate phosphoribosyltransferase, EC 2.4.2.10
   Orotidine 5'-phosphate + Diphosphate <=> Orotate + 5-Phospho-alpha-D-ribose 1-diphosphate  (cytosol)
   Genes: WP_072854236.1

16. Glutamine phosphoribosyldiphosphate amidotransferase, EC 2.4.2.14
   L-Glutamine + H2O + 5-Phospho-alpha-D-ribose 1-diphosphate => L-Glutamate + Diphosphate + 5-Phospho-beta-D-ribosylamine  (cytosol)
   Genes: WP_072848641.1 or WP_072849040.1

17. Phosphoribosylglycinamide synthase, EC 6.3.4.13
   ATP + Glycine + 5-Phospho-beta-D-ribosylamine <=> ADP + N1-(5-Phospho-D-ribosyl)glycinamide + H+ + Phosphate  (cytosol)
   Genes: WP_072854243.1

18. IMP dehydrogenase, EC 1.1.1.205
   H2O + IMP + NAD+ => H+ + NADH + Xanthosine 5'-phosphate  (cytosol)
   Genes: WP_072849108.1 or WP_072852602.1

19. GMP synthase, EC 6.3.5.2
   ATP + L-Glutamine + H2O + Xanthosine 5'-phosphate => AMP + L-Glutamate + GMP + 2 H+ + Diphosphate  (cytosol)
   Genes: WP_072849561.1 or WP_072854826.1

20. Guanylate kinase  GMPdATP, EC 2.7.4.8
   DATP + GMP <=> DADP + GDP  (cytosol)
   Genes: WP_072852690.1

21. Orotidine-5'-phosphate decarboxylase, EC 4.1.1.23
   H+ + Orotidine 5'-phosphate => CO2 + UMP  (cytosol)
   Genes: WP_072854233.1

22. Phosphoribosylaminoimidazolesuccinocarboxamide synthase, EC 6.3.2.6
   5-amino-1-(5-phospho-D-ribosyl)imidazole-4-carboxylate + L-Aspartate + ATP => (S)-2-[5-Amino-1-(5-phospho-D-ribosyl)imidazole-4-carboxamido]succinate + ADP + H+ + Phosphate  (cytosol)
   Genes: WP_072849042.1

Genes: WP_072849038.1, WP_072849031.1, WP_072848179.1, WP_072849564.1, WP_072854936.1, WP_072854937.1, WP_072854099.1, WP_072854234.1, WP_072854235.1, WP_072854232.1, WP_072854242.1, WP_072852690.1, WP_072848641.1, WP_072849040.1, WP_072849561.1, WP_072854826.1, WP_072849108.1, WP_072852602.1, WP_072854233.1, WP_072854236.1, WP_072854243.1, WP_072854241.1, WP_072849042.1, WP_072853896.1